Organism: Saccharomyces cerevisiae
Category: Metabolic

## Reactions
1. Hydrogen Ion + Glycerone phosphate + NADPH => NADP + Glycerol 3-phosphate
2. (2E)-Hexadecenoyl-CoA + Glycerol 3-phosphate => Coenzyme A + 1-palmitoylglycerol 3-phosphate; enzyme: Glycerol-3-phosphate O-acyltransferase (GPT2, SCT1)
3. Palmityl-CoA + 1-palmitoylglycerol 3-phosphate => Coenzyme A + PA(12:0/15:1(9Z)); enzyme: oleoyl-CoA: lysophosphatidate acyltransferase (LOA1, ALE1, TGL4, SLC1, TGL5)
4. Transport: PA(12:0/15:1(9Z)) [Mitochondrial Outer Membrane] => PA(12:0/15:1(9Z)) [Inner Membrane]; transporter: Ups1/Mdm35p heterodimer (UPS1, MDM35)
5. Transport: PA(12:0/15:1(9Z)) [Endoplasmic Reticulum] => PA(12:0/15:1(9Z)) [Mitochondrial Outer Membrane]; transporter: ERMES COMPLEX (MMM1, MDM12, MDM10, MDM34)
6. Cytidine triphosphate + Hydrogen Ion + PA(12:0/15:1(9Z)) => CDP-DG(12:0/15:1(9Z)) + Pyrophosphate; enzyme: Phosphatidate cytidylyltransferase (CDS1, TAM41); EC 2.7.7.41
7. CDP-DG(12:0/15:1(9Z)) + Glycerol 3-phosphate => Cytidine monophosphate + PGP(16:0/16:0) + Hydrogen Ion; enzyme: CDP-diacylglycerol--glycerol-3-phosphate 3-phosphatidyltransferase (PGS1); EC 2.7.8.5
8. Water + PGP(16:0/16:0) => PG(16:0/16:0) + Phosphate; enzyme: Phosphatidylglycerophosphatase GEP4, mitochondrial (GEP4); EC 3.1.3.27
9. PG(16:0/16:0) + CDP-DG(16:0/16:0) => Cytidine monophosphate + Hydrogen Ion + CL(12:0/15:1(9Z)/15:1(9Z)/22:1(11Z)); enzyme: Cardiolipin synthase (CMP-forming) (CRD1); EC 2.7.8.41
10. CL(12:0/15:1(9Z)/15:1(9Z)/22:1(11Z)) => CL(12:0/15:1(9Z)/15:1(9Z)/22:1(11Z)) (the change is not specified)
11. CL(12:0/15:1(9Z)/15:1(9Z)/22:1(11Z)) => 1-MLCL(0:0/12:0/15:1(9Z)/15:1(9Z)); enzyme: lipase Cldp1 (CENPK1137D_3078)
12. 1-MLCL(0:0/12:0/15:1(9Z)/15:1(9Z)) => 2-MLCL(12:0/15:1(9Z)/15:1(9Z)/0:0)
13. 2-MLCL(12:0/15:1(9Z)/15:1(9Z)/0:0) => 2-MLCL(12:0/15:1(9Z)/15:1(9Z)/0:0) (the change is not specified)
14. 2-MLCL(12:0/15:1(9Z)/15:1(9Z)/0:0) => CL(12:0/15:1(9Z)/15:1(9Z)/22:1(11Z)); enzyme: transacylase Taz1p (CENPK1137D_1833)

## Proteins
Glycerol-3-phosphate O-acyltransferase 2 (GPT2, P36148); Glycerol-3-phosphate O-acyltransferase 1 (SCT1, P32784); acyl-CoA:lyso-phospholipid acyltransferase (ALE1, Q08548); Probable 1-acyl-sn-glycerol-3-phosphate acyltransferase (SLC1, P33333); Lipase 4 (TGL4, P36165); Lysophosphatidic acid:oleoyl-CoA acyltransferase 1 (LOA1, Q06508); Lipase 5 (TGL5, Q12043); CDP-diacylglycerol--glycerol-3-phosphate 3-phosphatidyltransferase (PGS1, P25578); Phosphatidate cytidylyltransferase, mitochondrial (TAM41, P53230); Phosphatidylglycerophosphatase GEP4, mitochondrial (GEP4, P38812); Protein UPS1, mitochondrial (UPS1, Q05776); Mitochondrial distribution and morphology protein 34 (MDM34, P53083); Phosphatidate cytidylyltransferase (CDS1, P38221); Mitochondrial distribution and morphology protein 35 (MDM35, O60200); Maintenance of mitochondrial morphology protein 1 (MMM1, P41800); Mitochondrial distribution and morphology protein 10 (MDM10, P18409); Mitochondrial distribution and morphology protein 12 (MDM12, Q92328); Cardiolipin synthase (CMP-forming) (CRD1, Q07560); lipase Cldp1 (CENPK1137D_3078, N1P9W4); transacylase Taz1p (CENPK1137D_1833, N1NWI7)

## Metabolites
(2E)-Hexadecenoyl-CoA; 1-MLCL(0:0/12:0/15:1(9Z)/15:1(9Z)); 1-palmitoylglycerol 3-phosphate; 2-MLCL(12:0/15:1(9Z)/15:1(9Z)/0:0); CDP-DG(12:0/15:1(9Z)); CDP-DG(16:0/16:0); CL(12:0/15:1(9Z)/15:1(9Z)/22:1(11Z)); Coenzyme A; Cytidine monophosphate; Cytidine triphosphate; Glycerol 3-phosphate; Glycerone phosphate; Hydrogen Ion; NADP; NADPH; PA(12:0/15:1(9Z)); PG(16:0/16:0); PGP(16:0/16:0); Palmityl-CoA; Phosphate; Pyrophosphate; Water

## Summary
The biosynthesis of cardiolipin (CL) begins in the endoplasmic reticulum. Glycerone phosphate interacts with an NADPH resulting in the release of NADP and glycerol 3-phosphate. Glycerol 3-phosphate reacts with glycerol-3-phosphate O-acyltransferase resulting in the release of 1-acyl-sn-glycerol 3-phosphate (lysophosphatidic acid or LysoPA). The resulting compound reacts with an acyl-CoA via lysophosphatidate acyltransferase, resulting in the release of a phosphatidic acid (PA or 1,2-diacyl-sn-glycerol 3-phosphate). Phosphatidic acid is transported to the mitochondrial outer membrane. Once in, it gets transported into the mitochondrial inner membrane. The phosphatidic acid reacts with cytidine triphosphate through a phosphatidate cytidyltransferase resulting in the release of a CDP-diacylglycerol (CDP-DG). The resulting compound reacts with a glycerol 3-phosphate through a CDP-diacylglycerol-glycerol-3-phosphate 3-phosphatidyltransferase resulting in the release of cytidine monophosphate and phosphatidylglycerophosphate (PGP). PGP reacts with phosphatidylglycerophosphatase GEP4 resulting in the release of phosphatidylglycerol (PG). PG reacts with a CDP-DG through a cardiolipin synthase resulting in the release of CL and cytidine monophosphate. Cardiolipin remodelling begins with the removal of an acyl chain to form 1-monolysocardiolipin (1-MLCL) via the lipase Cld1p. This is followed by the enzyme Taz1p transferring an acyl chain from a phospholipid (e.g. phosphatidylcholine) to reform cardiolipin.

Pathway: Cardiolipin Biosynthesis CL(12:0/15:1(9Z)/15:1(9Z)/22:1(11Z)) (SMP0006270, PW007068)